Porphyrin metabolism - Kitasatospora sp. NA04385
KEGG pathway kis00860
Organism: Kitasatospora sp. NA04385 (Prokaryotes > Bacteria > Actinomycetota > Kitasatospora)
Projected from a reference pathway through KEGG orthologs, so not all of it need apply to this organism.
Only part of this genome's gene assignments is listed here.
Class: Metabolism > Metabolism of cofactors and vitamins

Heme biosynthesis, plants and bacteria, glutamate => heme (module M00121, complete in this genome):
1) L-Glutamate => L-Glutamyl-tRNA(Glu). Reaction R05578.
2) L-Glutamyl-tRNA(Glu) => (S)-4-Amino-5-oxopentanoate. Reaction R04109.
3) (S)-4-Amino-5-oxopentanoate => 5-Aminolevulinate. 5-Aminolevulinate <=> (S)-4-Amino-5-oxopentanoate (R02272, EC 5.4.3.8). Catalysed by glutamate-1-semialdehyde 2,1-aminomutase: hemL (HUT16_14275).
4) 5-Aminolevulinate => Porphobilinogen. 2 5-Aminolevulinate <=> Porphobilinogen + 2 H2O (R00036, EC 4.2.1.24). Catalysed by porphobilinogen synthase: hemB (HUT16_14375).
5) Porphobilinogen => Hydroxymethylbilane. 4 Porphobilinogen + H2O <=> Hydroxymethylbilane + 4 Ammonia (R00084, EC 2.5.1.61). Catalysed by hydroxymethylbilane synthase: hemC (HUT16_08050), hemC (HUT16_14385).
6) Hydroxymethylbilane => Uroporphyrinogen III. Hydroxymethylbilane <=> Uroporphyrinogen III + H2O (R03165, EC 4.2.1.75). Catalysed by uroporphyrinogen III methyltransferase / synthase: HUT16_14380.
7) Uroporphyrinogen III => Coproporphyrinogen III. Uroporphyrinogen III <=> Coproporphyrinogen III + 4 CO2 (R03197, EC 4.1.1.37). Catalysed by uroporphyrinogen decarboxylase: hemE (HUT16_25675).
8) Coproporphyrinogen III => Protoporphyrinogen IX. Reaction R03220 or R06895.
9) Protoporphyrinogen IX => Protoporphyrin. Protoporphyrinogen IX + 3 Oxygen <=> Protoporphyrin + 3 Hydrogen peroxide (R03222, EC 1.3.3.4). Catalysed by protoporphyrinogen/coproporphyrinogen III oxidase: hemG (HUT16_25690).
10) Protoporphyrin => Heme. Reaction R00310.

Siroheme biosynthesis, glutamyl-tRNA => siroheme (module M00846, partly present):
1) L-Glutamyl-tRNA(Glu) => (S)-4-Amino-5-oxopentanoate. Reaction R04109.
2) (S)-4-Amino-5-oxopentanoate => 5-Aminolevulinate. Reaction R02272 (hemL), as in step 3 of module M00121.
3) 5-Aminolevulinate => Porphobilinogen. Reaction R00036 (hemB), as in step 4 of module M00121.
4) Porphobilinogen => Hydroxymethylbilane. Reaction R00084 (hemC), as in step 5 of module M00121.
5) Hydroxymethylbilane => Uroporphyrinogen III. Reaction R03165 (HUT16_14380), as in step 6 of module M00121.
6) Uroporphyrinogen III => Precorrin 2. 2 S-Adenosyl-L-methionine + Uroporphyrinogen III <=> 2 S-Adenosyl-L-homocysteine + Precorrin 2 (R03194, EC 2.1.1.107). Catalysed by uroporphyrin-III C-methyltransferase / precorrin-2 dehydrogenase / sirohydrochlorin ferrochelatase: cobA (HUT16_06080); uroporphyrinogen III methyltransferase / synthase: HUT16_14380.
7) Precorrin 2 => Sirohydrochlorin. Precorrin 2 + NAD+ <=> Sirohydrochlorin + NADH + H+ (R03947, EC 1.3.1.76). Catalysed by uroporphyrin-III C-methyltransferase / precorrin-2 dehydrogenase / sirohydrochlorin ferrochelatase: cobA.
8) Sirohydrochlorin => Siroheme. Siroheme + 2 H+ <=> Fe2+ + Sirohydrochlorin (R02864, EC 4.99.1.4). Catalysed by uroporphyrin-III C-methyltransferase / precorrin-2 dehydrogenase / sirohydrochlorin ferrochelatase: cobA.

Further reactions:
Cobalt-precorrin 4 => Cobalt-precorrin 5A. Cobalt-precorrin 4 + S-Adenosyl-L-methionine <=> Cobalt-precorrin 5A + S-Adenosyl-L-homocysteine (R05810, EC 2.1.1.271). Catalysed by precorrin-4/cobalt-precorrin-4 C11-methyltransferase: cobM (HUT16_30800).
Cobalt-dihydro-precorrin 6 => Cobalt-precorrin 7. Cobalt-dihydro-precorrin 6 + S-Adenosyl-L-methionine <=> Cobalt-precorrin 7 + S-Adenosyl-L-homocysteine + CO2 (R07774, EC 2.1.1.196). Catalysed by precorrin-6B C5,15-methyltransferase / cobalt-precorrin-6B C5,C15-methyltransferase: cbiE (HUT16_06090).
Cobalt-precorrin 7 => Cobalt-precorrin 8. Cobalt-precorrin 7 + S-Adenosyl-L-methionine <=> Cobalt-precorrin 8 + S-Adenosyl-L-homocysteine (R07775, EC 2.1.1.289). Catalysed by precorrin-6B C5,15-methyltransferase / cobalt-precorrin-6B C5,C15-methyltransferase: cbiE.
Precorrin 4 => Precorrin 5. S-Adenosyl-L-methionine + Precorrin 4 <=> S-Adenosyl-L-homocysteine + Precorrin 5 (R05181, EC 2.1.1.133). Catalysed by precorrin-4/cobalt-precorrin-4 C11-methyltransferase: cobM.
Precorrin 6Y => Precorrin 8X. 2 S-Adenosyl-L-methionine + Precorrin 6Y <=> 2 S-Adenosyl-L-homocysteine + Precorrin 8X + CO2 (R05149, EC 2.1.1.132). Catalysed by precorrin-6B C5,15-methyltransferase / cobalt-precorrin-6B C5,C15-methyltransferase: cbiE.
Hydrogenobyrinate a,c diamide => Cob(II)yrinate a,c diamide. Hydrogenobyrinate a,c diamide + Cobalt ion + ATP + H2O <=> Cob(II)yrinate a,c diamide + Orthophosphate + ADP + H+ (R05227, EC 6.6.1.2). Catalysed by cobaltochelatase CobN: cobN (HUT16_30705).
Cob(II)yrinate a,c diamide => Adenosyl cobyrinate a,c diamide. 2 ATP + 2 Cob(II)yrinate a,c diamide + [Reduced NADPH---hemoprotein reductase] <=> 2 Triphosphate + 2 Adenosyl cobyrinate a,c diamide + [Oxidized NADPH---hemoprotein reductase] (R12184, EC 2.5.1.17). Catalysed by cob(I)alamin adenosyltransferase: cobO (HUT16_26260).
Adenosyl cobinamide => Adenosyl cobinamide phosphate. Adenosyl cobinamide + ATP <=> Adenosyl cobinamide phosphate + ADP (R05221, EC 2.7.1.156). Catalysed by adenosylcobinamide kinase / adenosylcobinamide-phosphate guanylyltransferase: cobU (HUT16_09520).
Adenosyl cobinamide => Adenosyl cobinamide phosphate. Adenosyl cobinamide + GTP <=> Adenosyl cobinamide phosphate + GDP (R06558, EC 2.7.1.156). Catalysed by adenosylcobinamide kinase / adenosylcobinamide-phosphate guanylyltransferase: cobU.
Adenosyl cobinamide phosphate => Adenosine-GDP-cobinamide. Adenosyl cobinamide phosphate + GTP <=> Adenosine-GDP-cobinamide + Diphosphate (R05222, EC 2.7.7.62). Catalysed by adenosylcobinamide kinase / adenosylcobinamide-phosphate guanylyltransferase: cobU.
Dimethylbenzimidazole => N1-(5-Phospho-alpha-D-ribosyl)-5,6-dimethylbenzimidazole. Nicotinate D-ribonucleotide + Dimethylbenzimidazole <=> Nicotinate + N1-(5-Phospho-alpha-D-ribosyl)-5,6-dimethylbenzimidazole + H+ (R04148, EC 2.4.2.21). Catalysed by nicotinate-nucleotide--dimethylbenzimidazole phosphoribosyltransferase: cobT (HUT16_06085), HUT16_09525.
Coproporphyrinogen III => Coproporphyrin III. Coproporphyrinogen III + 3 Oxygen <=> Coproporphyrin III + 3 Hydrogen peroxide (R04178, EC 1.3.3.15). Catalysed by protoporphyrinogen/coproporphyrinogen III oxidase: hemG.
Glycine => 5-Aminolevulinate. Succinyl-CoA + Glycine <=> 5-Aminolevulinate + CoA + CO2 (R00830, EC 2.3.1.37). Catalysed by 5-aminolevulinate synthase: hemA (HUT16_05370).
Cob(I)yrinate a,c diamide => Adenosyl cobyrinate a,c diamide. Cob(I)yrinate a,c diamide + ATP <=> Adenosyl cobyrinate a,c diamide + Triphosphate (R05220, EC 2.5.1.17). Catalysed by cob(I)alamin adenosyltransferase: cobO.
Uroporphyrinogen I => Coproporphyrinogen I. Uroporphyrinogen I <=> Coproporphyrinogen I + 4 CO2 (R04972, EC 4.1.1.37). Catalysed by uroporphyrinogen decarboxylase: hemE.
Protoporphyrin => Magnesium protoporphyrin. ATP + Protoporphyrin + Magnesium cation + H2O <=> ADP + Orthophosphate + Magnesium protoporphyrin + 2 H+ (R03877, EC 6.6.1.1). Catalysed by magnesium chelatase subunit D: HUT16_26265.
Fe2+ => Fe3+. Oxygen + 4 Fe2+ + 4 H+ <=> 4 Fe3+ + 2 H2O (R00078, EC 1.16.3.1). Catalysed by bacterioferritin: bfr (HUT16_09230).
Cob(I)alamin => Cobamide coenzyme. ATP + Cob(I)alamin <=> Triphosphate + Cobamide coenzyme (R01492, EC 2.5.1.17). Catalysed by cob(I)alamin adenosyltransferase: cobO.
Cobinamide => Adenosyl cobinamide. ATP + Cobinamide <=> Triphosphate + Adenosyl cobinamide (R07268, EC 2.5.1.17). Catalysed by cob(I)alamin adenosyltransferase: cobO.

Modules complete in this genome:
Heme biosynthesis, plants and bacteria, glutamate => heme (M00121)
